ModelinRefCondition_2ahhmp_c (bgoli/cbmpy-dev): Fructose and mannose metabolism
Organism: an organism or community that the file does not name
3 reactions.
The model file names no subsystems; reactions are grouped by the subsystem or pathway that their identifiers have in BiGG, VMH, KEGG or MetaCyc, so a group may be only a fragment of its pathway.

1. GDP-L-fucose synthase (GFUCS), EC 1.1.1.271
   H+ + NADPH + GDP-4-dehydro-6-deoxy-D-mannose => NADP+ + GDP-L-fucose  (cytosol)

2. D-Fructose 1-phosphate D-glyceraldehyde-3-phosphate-lyase (FBA2), EC 4.1.2.13
   D-Fructose 1-phosphate <=> D-Glyceraldehyde + Dihydroxyacetone phosphate  (cytosol)

3. mannose-1-phosphate guanylyltransferase (MAN1PT), EC 2.7.7.13
   H+ + GTP + D-Mannose 1-phosphate => Diphosphate + GDP-D-mannose  (cytosol)